Folate biosynthesis in Schaalia cardiffensis F0333
Subsystem of 888050.3 (emmamglass/ProbioticsAndWomensHealth), a genome-scale metabolic model of Schaalia cardiffensis F0333. It holds 12 reactions and 10 genes.
The model file names no subsystems; reactions are grouped by the subsystem or pathway that their identifiers have in BiGG, VMH, KEGG or MetaCyc, so a group may be only a fragment of its pathway.
The model names genes by KEGG entries, such as soo:FBF35_01040. These are probably homologs, not this organism's own genes.

reaction | equation | compartment | EC | gene rule | PMID
Molybdenum Cofactor Biosynthesis Protein 1 | H2O + GTP => 8-amino-2,12,12-trihydroxy-4,4a,5a,6,9,10,11,11a,12,12a-decahydro-[1,3,2]dioxaphosphinino[4',5':5,6]pyrano[3,2-g]pteridine 2-oxide + PPi + H+ | cytosol | 4.1.99.18 | soo:FBF35_01040 or mtuh:I917_06110 | -
Gtp 8,9-Hydrolase | H2O + GTP => Formamidopyrimidine nucleoside triphosphate + H+ | cytosol | 3.5.4.16 | fva:FV113G1_34140 or soo:FBF35_01585 | -
Formamidopyrimidine Nucleoside Triphosphate Amidohydrolase | H2O + Formamidopyrimidine nucleoside triphosphate <=> 2,5-Diaminopyrimidine nucleoside triphosphate + Formate + H+ | cytosol | 3.5.4.16 | fva:FV113G1_34140 or soo:FBF35_01585 | -
2,5-Diaminopyrimidine Nucleoside Triphosphate Mutase | 2,5-Diaminopyrimidine nucleoside triphosphate <=> 2,5-Diamino-6-(5'-triphosphoryl-3',4'-trihydroxy-2'-oxopentyl)- amino-4-oxopyrimidine | cytosol | 3.5.4.16 | fva:FV113G1_34140 or soo:FBF35_01585 | -
2-Amino-4-Hydroxy-6-(Erythro-1,2,3-Trihydroxypropyl) Dihydropteridine Triphosphate Hydrolase | 2,5-Diamino-6-(5'-triphosphoryl-3',4'-trihydroxy-2'-oxopentyl)- amino-4-oxopyrimidine => 7,8-Dihydroneopterin 3'-triphosphate + H2O | cytosol | 3.5.4.16 | fva:FV113G1_34140 or soo:FBF35_01585 | -
2-Amino-4-Hydroxy-6-(Erythro-1,2,3-Trihydroxypropyl) Dihydropteridine Triphosphate Phosphohydrolase (Alkaline Optimum) | 3 H2O + 7,8-Dihydroneopterin 3'-triphosphate => Dihydroneopterin + 3 Phosphate + 2 H+ | cytosol | 3.1.3.1 | llm:llmg_1854 | -
Dihydroneopterin Aldolase | Dihydroneopterin <=> Glycolaldehyde + 6-hydroxymethyl dihydropterin | cytosol | 4.1.2.25 | amy:ADJ76_06460 | -
2-Amino-4-hydroxy-6-hydroxymethyl-7,8-dihydropteridine:4- | 6-hydroxymethyl dihydropterin + ABEE <=> H2O + Dihydropteroate | cytosol | 2.5.1.15 | amy:ADJ76_06465 | -
7,8-dihydrofolate synthetase | ATP + L-Glutamate + Dihydropteroate => ADP + Phosphate + H+ + Dihydrofolate | cytosol | 6.3.2.12, 6.3.2.17 | soo:FBF35_06185 | -
2-amino-4-hydroxy-6-hydroxymethyldihydropteridine diphosphokinase | ATP + 6-hydroxymethyl dihydropterin <=> AMP + 2 H+ + 2-Amino-4-hydroxy-6-hydroxymethyl-7-8-dihydropteridinediphosphate | cytosol | 2.7.6.3 | amy:ADJ76_06460 | -
(2-amino-4-hydroxy-7,8-dihydropteridin-6-yl)methyl-diphosphate:4-aminobenzoate 2-amino-4-hydroxydihydropteridine-6-methenyltransferase | ABEE + 2-Amino-4-hydroxy-6-hydroxymethyl-7-8-dihydropteridinediphosphate => Dihydropteroate + PPi | cytosol | 2.5.1.15 | amy:ADJ76_06465 | -
Aminodeoxychorismate Synthase | L-Glutamine + Chorismate <=> ADC + L-Glutamate | cytosol | 2.6.1.85 | gar:AOZ07_13140 or rha:RHA1_ro06665 | -

Genes: soo:FBF35_01040, mtuh:I917_06110, fva:FV113G1_34140, soo:FBF35_01585, gar:AOZ07_13140, rha:RHA1_ro06665, amy:ADJ76_06465, llm:llmg_1854, amy:ADJ76_06460, soo:FBF35_06185